Cardiolipin Biosynthesis CL(22:5(4Z,7Z,10Z,13Z,16Z)/16:1(9Z)/22:5(7Z,10Z,13Z,16Z,19Z)/20:4(5Z,8Z,11Z,14Z)) (SMP0080057, PW081073)

Organism: Bos taurus
Category: Metabolic

Summary:
Cardiolipin (CL) is an important component of the inner mitochondrial membrane where it constitutes about 20% of the total lipid composition. It is essential for the optimal function of numerous enzymes that are involved in mitochondrial energy metabolism. (Wikipedia) Cardiolipin biosynthesis occurs mainly in the mitochondria, but there also exists an alternative synthesis route for CDP-diacylglycerol that takes place in the endoplasmic reticulum. This second route may supplement this pathway. All membrane-localized enzymes are coloured dark green in the image. First, dihydroxyacetone phosphate (or glycerone phosphate) from glycolysis is used by the cytosolic enzyme glycerol-3-phosphate dehydrogenase [NAD(+)] to synthesize sn-glycerol 3-phosphate. Second, the mitochondrial outer membrane enzyme glycerol-3-phosphate acyltransferase esterifies an acyl-group to the sn-1 position of sn-glycerol 3-phosphate to form 1-acyl-sn-glycerol 3-phosphate (lysophosphatidic acid or LPA). Third, the enzyme 1-acyl-sn-glycerol-3-phosphate acyltransferase converts LPA into phosphatidic acid (PA or 1,2-diacyl-sn-glycerol 3-phosphate) by esterifying an acyl-group to the sn-2 position of the glycerol backbone. PA is then transferred to the inner mitochondrial membrane to continue cardiolipin synthesis. Fourth, magnesium-dependent phosphatidate cytidylyltransferase catalyzes the conversion of PA into CDP-diacylglycerol. Fifth, CDP-diacylglycerol--glycerol-3-phosphate 3-phosphatidyltransferase synthesizes phosphatidylglycerophosphate (PGP). Sixth, phosphatidylglycerophosphatase and protein-tyrosine phosphatase dephosphorylates PGP to form phosphatidylglycerol (PG). Last, cardiolipin synthase catalyzes the synthesis of cardiolipin by transferring a phosphatidyl group from a second CDP-diacylglycerol to PG. It requires a divalent metal cation cofactor.

Steps:
1. NADH + Dihydroxyacetone phosphate + Hydrogen Ion => NAD + Glycerol 3-phosphate; catalysed by Glycerol-3-phosphate dehydrogenase [NAD(+)], cytoplasmic (GPD1)
2. Osbondoyl-CoA + Glycerol 3-phosphate => Coenzyme A + LPA(22:5(4Z,7Z,10Z,13Z,16Z)/0:0); catalysed by Dihydroxyacetone phosphate acyltransferase (GNPAT)
3. LPA(22:5(4Z,7Z,10Z,13Z,16Z)/0:0) + Palmitoleyl-CoA => Coenzyme A + PA(22:5(4Z,7Z,10Z,13Z,16Z)/16:1(9Z)); catalysed by 1-acyl-sn-glycerol-3-phosphate acyltransferase delta (AGPAT4)
4. Transport: PA(22:5(4Z,7Z,10Z,13Z,16Z)/16:1(9Z)) [Mitochondrial Outer Membrane] => PA(22:5(4Z,7Z,10Z,13Z,16Z)/16:1(9Z)) [Mitochondrial Inner Membrane]
5. Cytidine triphosphate + PA(22:5(4Z,7Z,10Z,13Z,16Z)/16:1(9Z)) => CDP-DG(22:5(4Z,7Z,10Z,13Z,16Z)/16:1(9Z)) + Pyrophosphate; catalysed by Phosphatidate cytidylyltransferase 2 (CDS2); EC 2.7.7.41
6. CDP-DG(22:5(4Z,7Z,10Z,13Z,16Z)/16:1(9Z)) + Glycerol 3-phosphate => Cytidine monophosphate + PGP(22:5(4Z,7Z,10Z,13Z,16Z)/16:1(9Z)); catalysed by CDP-diacylglycerol--glycerol-3-phosphate 3-phosphatidyltransferase, mitochondrial (PGS1); EC 2.7.8.5
7. Water + PGP(22:5(4Z,7Z,10Z,13Z,16Z)/16:1(9Z)) => PG(22:5(4Z,7Z,10Z,13Z,16Z)/16:1(9Z)) + Phosphate; catalysed by Protein tyrosine phosphatase, mitochondrial 1 (PTPMT1)
8. CDP-DG(22:5(7Z,10Z,13Z,16Z,19Z)/20:4(5Z,8Z,11Z,14Z)) + PG(22:5(4Z,7Z,10Z,13Z,16Z)/16:1(9Z)) => Cytidine monophosphate + CL(22:5(4Z,7Z,10Z,13Z,16Z)/16:1(9Z)/22:5(7Z,10Z,13Z,16Z,19Z)/20:4(5Z,8Z,11Z,14Z)); catalysed by CRLS1 protein (CRLS1)

Linked pathways:
Glycolysis via Dihydroxyacetone phosphate

Proteins:
Glycerol-3-phosphate dehydrogenase [NAD(+)], cytoplasmic (GPD1, Q5EA88); Phosphatidate cytidylyltransferase 2 (CDS2, A0JNC1); Dihydroxyacetone phosphate acyltransferase (GNPAT, A4IF87); CDP-diacylglycerol--glycerol-3-phosphate 3-phosphatidyltransferase, mitochondrial (PGS1, Q2KJ28); CRLS1 protein (CRLS1, A5PJS7); Protein tyrosine phosphatase, mitochondrial 1 (PTPMT1, Q2NKZ7); 1-acyl-sn-glycerol-3-phosphate acyltransferase delta (AGPAT4, Q5E9R2)

Metabolites:
CDP-DG(22:5(4Z,7Z,10Z,13Z,16Z)/16:1(9Z)); CDP-DG(22:5(7Z,10Z,13Z,16Z,19Z)/20:4(5Z,8Z,11Z,14Z)); CL(22:5(4Z,7Z,10Z,13Z,16Z)/16:1(9Z)/22:5(7Z,10Z,13Z,16Z,19Z)/20:4(5Z,8Z,11Z,14Z)); Coenzyme A; Cytidine monophosphate; Cytidine triphosphate; Dihydroxyacetone phosphate; Glycerol 3-phosphate; Hydrogen Ion; LPA(22:5(4Z,7Z,10Z,13Z,16Z)/0:0); NAD; NADH; Osbondoyl-CoA; PA(22:5(4Z,7Z,10Z,13Z,16Z)/16:1(9Z)); PG(22:5(4Z,7Z,10Z,13Z,16Z)/16:1(9Z)); PGP(22:5(4Z,7Z,10Z,13Z,16Z)/16:1(9Z)); Palmitoleyl-CoA; Phosphate; Pyrophosphate; Water